# Biosynthesis of cofactors - Helicobacter pylori India7
KEGG pathway hpn01240
Organism: Helicobacter pylori India7 (Prokaryotes > Bacteria > Campylobacterota > Helicobacter)
Derived from the reference map by orthology, which does not show that the pathway is active here.
Class: Pathway map

Heme biosynthesis, plants and bacteria, glutamate => heme (module M00121, complete in this genome)
1. L-Glutamate => L-Glutamyl-tRNA(Glu). tRNA(Glu) + L-Glutamate + ATP <=> L-Glutamyl-tRNA(Glu) + Diphosphate + AMP (R05578, EC 6.1.1.17, 6.1.1.24). Catalysed by glutamyl-tRNA synthetase: gltX (HPIN_02135); nondiscriminating glutamyl-tRNA synthetase: HPIN_03425.
2. L-Glutamyl-tRNA(Glu) => (S)-4-Amino-5-oxopentanoate. L-Glutamyl-tRNA(Glu) + NADPH + H+ <=> (S)-4-Amino-5-oxopentanoate + tRNA(Glu) + NADP+ (R04109, EC 1.2.1.70). Catalysed by glutamyl-tRNA reductase: hemA (HPIN_01070).
3. (S)-4-Amino-5-oxopentanoate => 5-Aminolevulinate. 5-Aminolevulinate <=> (S)-4-Amino-5-oxopentanoate (R02272, EC 5.4.3.8). Catalysed by glutamate-1-semialdehyde 2,1-aminomutase: HPIN_01400.
4. 5-Aminolevulinate => Porphobilinogen. 2 5-Aminolevulinate <=> Porphobilinogen + 2 H2O (R00036, EC 4.2.1.24). Catalysed by porphobilinogen synthase: HPIN_00790.
5. Porphobilinogen => Hydroxymethylbilane. 4 Porphobilinogen + H2O <=> Hydroxymethylbilane + 4 Ammonia (R00084, EC 2.5.1.61). Catalysed by hydroxymethylbilane synthase: hemC (HPIN_01060).
6. Hydroxymethylbilane => Uroporphyrinogen III. Hydroxymethylbilane <=> Uroporphyrinogen III + H2O (R03165, EC 4.2.1.75). Catalysed by uroporphyrinogen-III synthase: hemD (HPIN_06455).
7. Uroporphyrinogen III => Coproporphyrinogen III. Uroporphyrinogen III <=> Coproporphyrinogen III + 4 CO2 (R03197, EC 4.1.1.37). Catalysed by uroporphyrinogen decarboxylase: hemE (HPIN_03645).
8. Coproporphyrinogen III => Protoporphyrinogen IX. Coproporphyrinogen III + 2 S-Adenosyl-L-methionine <=> Protoporphyrinogen IX + 2 CO2 + 2 L-Methionine + 2 5'-Deoxyadenosine (R06895, EC 1.3.98.3). Catalysed by oxygen-independent coproporphyrinogen III oxidase: HPIN_03315.
9. Protoporphyrinogen IX => Protoporphyrin. Protoporphyrinogen IX + 3 Acceptor <=> Protoporphyrin + 3 Reduced acceptor (R12605, EC 1.3.99.-). Catalysed by protoporphyrinogen IX oxidase: HPIN_07690.
10. Protoporphyrin => Heme. Protoporphyrin + Fe2+ <=> Heme + 2 H+ (R00310, EC 4.98.1.1). Catalysed by protoporphyrin/coproporphyrin ferrochelatase: hemH (HPIN_05315).

Pyrimidine ribonucleotide biosynthesis, UMP => UDP/UTP,CDP/CTP (module M00052, complete in this genome)
1. UMP <=> UDP. ATP + UMP <=> ADP + UDP (R00158, EC 2.7.4.22). Catalysed by uridylate kinase: pyrH (HPIN_02710).
2. UDP <=> UTP. ATP + UDP <=> ADP + UTP (R00156, EC 2.7.4.6). Catalysed by nucleoside-diphosphate kinase: ndk (HPIN_05975).
3. UTP => CTP. ATP + UTP + Ammonia <=> ADP + Orthophosphate + CTP (R00571, EC 6.3.4.2). Catalysed by CTP synthase: pyrG (HPIN_01570). Alternatively: ATP + UTP + L-Glutamine + H2O <=> ADP + Orthophosphate + CTP + L-Glutamate (R00573, EC 6.3.4.2). Catalysed by CTP synthase: pyrG.
4. CTP <=> CDP. ATP + CDP <=> ADP + CTP (R00570, EC 2.7.4.6). Catalysed by nucleoside-diphosphate kinase: ndk.

Coenzyme A biosynthesis, pantothenate => CoA (module M00120, complete in this genome)
1. Pantothenate => D-4'-Phosphopantothenate. ATP + Pantothenate <=> ADP + D-4'-Phosphopantothenate (R03018, EC 2.7.1.33). Catalysed by type III pantothenate kinase: HPIN_02305.
2. D-4'-Phosphopantothenate => (R)-4'-Phosphopantothenoyl-L-cysteine. CTP + D-4'-Phosphopantothenate + L-Cysteine <=> CMP + Diphosphate + (R)-4'-Phosphopantothenoyl-L-cysteine (R04231, EC 6.3.2.5). Catalysed by phosphopantothenoylcysteine decarboxylase / phosphopantothenate---cysteine ligase: HPIN_02395.
3. (R)-4'-Phosphopantothenoyl-L-cysteine => Pantetheine 4'-phosphate. (R)-4'-Phosphopantothenoyl-L-cysteine <=> Pantetheine 4'-phosphate + CO2 (R03269, EC 4.1.1.36). Catalysed by phosphopantothenoylcysteine decarboxylase / phosphopantothenate---cysteine ligase: HPIN_02395.
4. Pantetheine 4'-phosphate => Dephospho-CoA. ATP + Pantetheine 4'-phosphate <=> Diphosphate + Dephospho-CoA (R03035, EC 2.7.7.3). Catalysed by pantetheine-phosphate adenylyltransferase: coaD (HPIN_07735).
5. Dephospho-CoA => CoA. ATP + Dephospho-CoA <=> ADP + CoA (R00130, EC 2.7.1.24). Catalysed by dephospho-CoA kinase: coaE (HPIN_02440).

Biotin biosynthesis, pimeloyl-ACP/CoA => biotin (module M00123, complete in this genome)
1. Pimeloyl-[acyl-carrier protein] => 8-Amino-7-oxononanoate. Pimeloyl-[acyl-carrier protein] + L-Alanine <=> 8-Amino-7-oxononanoate + Acyl-carrier protein + CO2 (R10124, EC 2.3.1.47). Catalysed by 8-amino-7-oxononanoate synthase: HPIN_03680.
2. New starting compound: Pimeloyl-CoA => 8-Amino-7-oxononanoate. Pimeloyl-CoA + L-Alanine <=> 8-Amino-7-oxononanoate + CoA + CO2 (R03210, EC 2.3.1.47). Catalysed by 8-amino-7-oxononanoate synthase: HPIN_03680.
3. 8-Amino-7-oxononanoate => 7,8-Diaminononanoate. S-Adenosyl-L-methionine + 8-Amino-7-oxononanoate <=> S-Adenosyl-4-methylthio-2-oxobutanoate + 7,8-Diaminononanoate (R03231, EC 2.6.1.62). Catalysed by adenosylmethionine---8-amino-7-oxononanoate aminotransferase: HPIN_04980.
4. 7,8-Diaminononanoate => Dethiobiotin. ATP + 7,8-Diaminononanoate + CO2 <=> ADP + Orthophosphate + Dethiobiotin (R03182, EC 6.3.3.3). Catalysed by dethiobiotin synthetase: HPIN_00130.
5. Dethiobiotin => Biotin. Dethiobiotin + Sulfur donor + 2 S-Adenosyl-L-methionine + 2 e- + 2 H+ <=> Biotin + 2 L-Methionine + 2 5'-Deoxyadenosine (R01078, EC 2.8.1.6). Catalysed by biotin synthase: HPIN_07275.

Molybdenum cofactor biosynthesis, GTP => molybdenum cofactor (module M00880, complete in this genome)
1. GTP => (8S)-3',8-Cyclo-7,8-dihydroguanosine 5'-triphosphate. GTP + S-Adenosyl-L-methionine + Reduced acceptor <=> (8S)-3',8-Cyclo-7,8-dihydroguanosine 5'-triphosphate + 5'-Deoxyadenosine + L-Methionine + Acceptor (R09394, EC 4.1.99.22). Catalysed by GTP 3',8-cyclase: moaA (HPIN_02760).
2. (8S)-3',8-Cyclo-7,8-dihydroguanosine 5'-triphosphate => Precursor Z. (8S)-3',8-Cyclo-7,8-dihydroguanosine 5'-triphosphate + H2O <=> Precursor Z + Diphosphate (R11372, EC 4.6.1.17). Catalysed by cyclic pyranopterin monophosphate synthase: moaC (HPIN_02610).
3. Precursor Z => Molybdopterin. Precursor Z + 2 Thiocarboxy-[sulfur-carrier protein] <=> Molybdopterin + 2 Sulfur-carrier protein (R09395, EC 2.8.1.12). Catalysed by molybdopterin synthase catalytic subunit: HPIN_02600.
4. Molybdopterin => Adenylated molybdopterin. ATP + Molybdopterin <=> Diphosphate + Adenylated molybdopterin (R09726, EC 2.7.7.75). Catalysed by molybdopterin adenylyltransferase: mogA (HPIN_02605).
5. Adenylated molybdopterin => Molybdoenzyme molybdenum cofactor. Adenylated molybdopterin + Molybdate <=> Molybdoenzyme molybdenum cofactor + AMP + H2O (R09735, EC 2.10.1.1). Catalysed by molybdopterin molybdotransferase: HPIN_00830.

Menaquinone biosynthesis, modified futalosine pathway (module M00931, complete in this genome)
1. Chorismate => 3-[(1-Carboxyvinyl)oxy]benzoate. Chorismate <=> 3-[(1-Carboxyvinyl)oxy]benzoate + H2O (R10666, EC 4.2.1.151). Catalysed by chorismate dehydratase: HPIN_02705.
2. 3-[(1-Carboxyvinyl)oxy]benzoate => 6-Amino-6-deoxyfutalosine. S-Adenosyl-L-methionine + 3-[(1-Carboxyvinyl)oxy]benzoate + H2O <=> 6-Amino-6-deoxyfutalosine + L-Methionine + HCO3- (R10667, EC 2.5.1.120). Catalysed by aminodeoxyfutalosine synthase: HPIN_03370.
3. 6-Amino-6-deoxyfutalosine => Dehypoxanthine futalosine. 6-Amino-6-deoxyfutalosine + H2O <=> Dehypoxanthine futalosine + Adenine (R10668, EC 3.2.2.30). Catalysed by adenosylhomocysteine/aminodeoxyfutalosine nucleosidase: HPIN_00420.
4. Dehypoxanthine futalosine => Cyclic dehypoxanthine futalosine. Dehypoxanthine futalosine + S-Adenosyl-L-methionine <=> Cyclic dehypoxanthine futalosine + 5'-Deoxyadenosine + L-Methionine (R08588, EC 1.21.98.1). Catalysed by cyclic dehypoxanthinyl futalosine synthase: HPIN_03360.
5. Cyclic dehypoxanthine futalosine => 1,4-Dihydroxy-6-naphthoate. Cyclic dehypoxanthine futalosine <=> 1,4-Dihydroxy-6-naphthoate + Glycerone (R08589, EC 4.1.99.29). Catalysed by 5,8-dihydroxy-2-naphthoate synthase: HPIN_00740.

Adenine ribonucleotide biosynthesis, IMP => ADP,ATP (module M00049, complete in this genome)
1. IMP => N6-(1,2-Dicarboxyethyl)-AMP. GTP + IMP + L-Aspartate <=> GDP + Orthophosphate + N6-(1,2-Dicarboxyethyl)-AMP (R01135, EC 6.3.4.4). Catalysed by adenylosuccinate synthase: HPIN_01145.
2. N6-(1,2-Dicarboxyethyl)-AMP => AMP. N6-(1,2-Dicarboxyethyl)-AMP <=> Fumarate + AMP (R01083, EC 4.3.2.2). Catalysed by adenylosuccinate lyase: HPIN_05495.
3. AMP => ADP. ATP + AMP <=> 2 ADP (R00127, EC 2.7.4.3). Catalysed by adenylate kinase: adk (HPIN_03575).
4. ADP => ATP. ATP + NDP <=> ADP + Nucleoside triphosphate (R00331, EC 2.7.4.6). Catalysed by nucleoside-diphosphate kinase: ndk.

Pimeloyl-ACP biosynthesis, BioC-BioH pathway, malonyl-ACP => pimeloyl-ACP (module M00572, partly present)
1. Malonyl-[acyl-carrier protein] => Malonyl-[acp] methyl ester. S-Adenosyl-L-methionine + Malonyl-[acyl-carrier protein] <=> S-Adenosyl-L-homocysteine + Malonyl-[acp] methyl ester (R09543, EC 2.1.1.197). Catalysed by malonyl-CoA O-methyltransferase: HPIN_06625.
2. Malonyl-[acp] methyl ester => 3-Ketoglutaryl-[acp] methyl ester. Malonyl-[acp] methyl ester + Malonyl-[acyl-carrier protein] <=> 3-Ketoglutaryl-[acp] methyl ester + CO2 + Acyl-carrier protein (R10115, EC 2.3.1.179). Catalysed by 3-oxoacyl-[acyl-carrier-protein] synthase II: HPIN_04080.
3. 3-Ketoglutaryl-[acp] methyl ester => 3-Hydroxyglutaryl-[acp] methyl ester. 3-Ketoglutaryl-[acp] methyl ester + NADPH + H+ <=> 3-Hydroxyglutaryl-[acp] methyl ester + NADP+ (R10116, EC 1.1.1.100). Catalysed by 3-oxoacyl-[acyl-carrier protein] reductase: fabG (HPIN_04070).
4. 3-Hydroxyglutaryl-[acp] methyl ester => Enoylglutaryl-[acp] methyl ester. 3-Hydroxyglutaryl-[acp] methyl ester <=> Enoylglutaryl-[acp] methyl ester + H2O (R10117, EC 4.2.1.59). Catalysed by 3-hydroxyacyl-[acyl-carrier-protein] dehydratase: fabZ (HPIN_07225).
5. Enoylglutaryl-[acp] methyl ester => Glutaryl-[acp] methyl ester. Enoylglutaryl-[acp] methyl ester + NADPH + H+ <=> Glutaryl-[acp] methyl ester + NADP+ (R10118, EC 1.3.1.10). Catalysed by enoyl-[acyl-carrier protein] reductase I: HPIN_06165.
6. Glutaryl-[acp] methyl ester => 3-Ketopimeloyl-[acp] methyl ester. Glutaryl-[acp] methyl ester + Malonyl-[acyl-carrier protein] <=> 3-Ketopimeloyl-[acp] methyl ester + CO2 + Acyl-carrier protein (R10119, EC 2.3.1.179). Catalysed by 3-oxoacyl-[acyl-carrier-protein] synthase II: HPIN_04080.
7. 3-Ketopimeloyl-[acp] methyl ester => 3-Hydroxypimeloyl-[acp] methyl ester. 3-Ketopimeloyl-[acp] methyl ester + NADPH + H+ <=> 3-Hydroxypimeloyl-[acp] methyl ester + NADP+ (R10120, EC 1.1.1.100). Catalysed by 3-oxoacyl-[acyl-carrier protein] reductase: fabG.
8. 3-Hydroxypimeloyl-[acp] methyl ester => Enoylpimeloyl-[acp] methyl ester. 3-Hydroxypimeloyl-[acp] methyl ester <=> Enoylpimeloyl-[acp] methyl ester + H2O (R10121, EC 4.2.1.59). Catalysed by 3-hydroxyacyl-[acyl-carrier-protein] dehydratase: fabZ.
9. Enoylpimeloyl-[acp] methyl ester => Pimeloyl-[acyl-carrier protein] methyl ester. Enoylpimeloyl-[acp] methyl ester + NADPH + H+ <=> Pimeloyl-[acyl-carrier protein] methyl ester + NADP+ (R10122, EC 1.3.1.10). Catalysed by enoyl-[acyl-carrier protein] reductase I: HPIN_06165.
10. Pimeloyl-[acyl-carrier protein] methyl ester => Pimeloyl-[acyl-carrier protein]. Reaction R09725. No gene is listed for this step.

Riboflavin biosynthesis, plants and bacteria, GTP => riboflavin/FMN/FAD (module M00125, partly present)
1. GTP => 2,5-Diamino-6-(5-phospho-D-ribosylamino)pyrimidin-4(3H)-one. GTP + 4 H2O <=> Formate + 2,5-Diamino-6-(5-phospho-D-ribosylamino)pyrimidin-4(3H)-one + 2 Orthophosphate (R00425, EC 3.5.4.25). Catalysed by GTP cyclohydrolase II: ribA (HPIN_02590); 3,4-dihydroxy 2-butanone 4-phosphate synthase / GTP cyclohydrolase II: HPIN_02580.
2. 2,5-Diamino-6-(5-phospho-D-ribosylamino)pyrimidin-4(3H)-one => 5-Amino-6-(5'-phosphoribosylamino)uracil. 2,5-Diamino-6-(5-phospho-D-ribosylamino)pyrimidin-4(3H)-one + H2O <=> 5-Amino-6-(5'-phosphoribosylamino)uracil + Ammonia (R03459, EC 3.5.4.26). Catalysed by diaminohydroxyphosphoribosylaminopyrimidine deaminase / 5-amino-6-(5-phosphoribosylamino)uracil reductase: HPIN_07585.
3. 5-Amino-6-(5'-phosphoribosylamino)uracil => 5-Amino-6-(5'-phospho-D-ribitylamino)uracil. 5-Amino-6-(5'-phospho-D-ribitylamino)uracil + NADP+ <=> 5-Amino-6-(5'-phosphoribosylamino)uracil + NADPH + H+ (R03458, EC 1.1.1.193). Catalysed by diaminohydroxyphosphoribosylaminopyrimidine deaminase / 5-amino-6-(5-phosphoribosylamino)uracil reductase: HPIN_07585.
4. 5-Amino-6-(5'-phospho-D-ribitylamino)uracil => 5-Amino-6-(1-D-ribitylamino)uracil. Reaction R07280. No gene is listed for this step.
5. New starting compound: D-Ribulose 5-phosphate => L-3,4-Dihydroxybutan-2-one 4-phosphate. D-Ribulose 5-phosphate <=> L-3,4-Dihydroxybutan-2-one 4-phosphate + Formate (R07281, EC 4.1.99.12). Catalysed by 3,4-dihydroxy 2-butanone 4-phosphate synthase / GTP cyclohydrolase II: HPIN_02580.
6. 5-Amino-6-(1-D-ribitylamino)uracil + L-3,4-Dihydroxybutan-2-one 4-phosphate => 6,7-Dimethyl-8-(D-ribityl)lumazine. 5-Amino-6-(1-D-ribitylamino)uracil + L-3,4-Dihydroxybutan-2-one 4-phosphate <=> 6,7-Dimethyl-8-(D-ribityl)lumazine + 2 H2O + Orthophosphate (R04457, EC 2.5.1.78). Catalysed by 6,7-dimethyl-8-ribityllumazine synthase: ribH (HPIN_00010).
7. 6,7-Dimethyl-8-(D-ribityl)lumazine => Riboflavin. 2 6,7-Dimethyl-8-(D-ribityl)lumazine <=> Riboflavin + 5-Amino-6-(1-D-ribitylamino)uracil (R00066, EC 2.5.1.9). Catalysed by riboflavin synthase: HPIN_08345.
8. Riboflavin => FMN. ATP + Riboflavin <=> ADP + FMN (R00549, EC 2.7.1.26). Catalysed by riboflavin kinase / FMN adenylyltransferase: HPIN_01655.
9. FMN => FAD. ATP + FMN <=> Diphosphate + FAD (R00161, EC 2.7.7.2). Catalysed by riboflavin kinase / FMN adenylyltransferase: HPIN_01655.

De novo pyrimidine biosynthesis, glutamine (+ PRPP) => UMP (module M00051, partly present)
1. L-Glutamine => Carbamoyl phosphate. 2 ATP + L-Glutamine + HCO3- + H2O <=> 2 ADP + Orthophosphate + L-Glutamate + Carbamoyl phosphate (R00575, EC 6.3.5.5). Catalysed by carbamoyl-phosphate synthase large subunit: carB (HPIN_04680); carbamoyl-phosphate synthase small subunit: HPIN_06530.
2. Carbamoyl phosphate => N-Carbamoyl-L-aspartate. Carbamoyl phosphate + L-Aspartate <=> Orthophosphate + N-Carbamoyl-L-aspartate (R01397, EC 2.1.3.2). Catalysed by aspartate carbamoyltransferase catalytic subunit: pyrB (HPIN_01670).
3. N-Carbamoyl-L-aspartate => (S)-Dihydroorotate. (S)-Dihydroorotate + H2O <=> N-Carbamoyl-L-aspartate (R01993, EC 3.5.2.3). Catalysed by dihydroorotase: HPIN_01200, HPIN_03970.
4. (S)-Dihydroorotate => Orotate. (S)-Dihydroorotate + Quinone <=> Orotate + Hydroquinone (R01868, EC 1.3.5.2). Catalysed by dihydroorotate dehydrogenase: HPIN_02045.
5. Orotate + 5-Phospho-alpha-D-ribose 1-diphosphate => Orotidine 5'-phosphate. Orotidine 5'-phosphate + Diphosphate <=> Orotate + 5-Phospho-alpha-D-ribose 1-diphosphate (R01870, EC 2.4.2.10). Catalysed by orotate phosphoribosyltransferase: pyrE (HPIN_06640).
6. Orotidine 5'-phosphate => UMP. Orotidine 5'-phosphate <=> UMP + CO2 (R00965, EC 4.1.1.23). Catalysed by orotidine-5'-phosphate decarboxylase: HPIN_00025.

NAD biosynthesis, aspartate => quinolinate => NAD (module M00115, partly present)
1. L-Aspartate => Iminoaspartate. Reaction R00481 or R07410 or R07407. No gene is listed for this step.
2. Iminoaspartate => Quinolinate. Quinolinate + 2 H2O + Orthophosphate <=> Iminoaspartate + Glycerone phosphate (R04292, EC 2.5.1.72). Catalysed by quinolinate synthase: HPIN_07125.
3. Quinolinate => Nicotinate D-ribonucleotide. Nicotinate D-ribonucleotide + Diphosphate + CO2 <=> Quinolinate + 5-Phospho-alpha-D-ribose 1-diphosphate (R03348, EC 2.4.2.19). Catalysed by nicotinate-nucleotide pyrophosphorylase (carboxylating): HPIN_07120.
4. Nicotinate D-ribonucleotide => Deamino-NAD+. ATP + Nicotinate D-ribonucleotide <=> Diphosphate + Deamino-NAD+ (R03005, EC 2.7.7.18). Catalysed by nicotinate-nucleotide adenylyltransferase: HPIN_07035.
5. Deamino-NAD+ => NAD+. ATP + Deamino-NAD+ + Ammonia <=> AMP + Diphosphate + NAD+ (R00189, EC 6.3.1.5). Catalysed by NAD+ synthase: HPIN_01505.

Pantothenate biosynthesis, valine/L-aspartate => pantothenate (module M00119, partly present)
1. L-Valine <=> 3-Methyl-2-oxobutanoic acid. L-Valine + 2-Oxoglutarate <=> 3-Methyl-2-oxobutanoic acid + L-Glutamate (R01214, EC 2.6.1.42). Catalysed by branched-chain amino acid aminotransferase: HPIN_07770.
2. 3-Methyl-2-oxobutanoic acid => 2-Dehydropantoate. 5,10-Methylenetetrahydrofolate + 3-Methyl-2-oxobutanoic acid + H2O <=> Tetrahydrofolate + 2-Dehydropantoate (R01226, EC 2.1.2.11). Catalysed by 3-methyl-2-oxobutanoate hydroxymethyltransferase: panB (HPIN_01805).
3. 2-Dehydropantoate => (R)-Pantoate. Reaction R02472. No gene is listed for this step.
4. New starting compound: L-Aspartate => beta-Alanine. L-Aspartate <=> beta-Alanine + CO2 (R00489, EC 4.1.1.11). Catalysed by aspartate 1-decarboxylase: HPIN_00155.
5. (R)-Pantoate + beta-Alanine => Pantothenate. ATP + (R)-Pantoate + beta-Alanine <=> AMP + Diphosphate + Pantothenate (R02473, EC 6.3.2.1). Catalysed by pantoate--beta-alanine ligase: panC (HPIN_00030).

C1-unit interconversion, prokaryotes (module M00140, partly present)
1. Tetrahydrofolate => 5,10-Methylenetetrahydrofolate. 5,10-Methylenetetrahydrofolate + Glycine + H2O <=> Tetrahydrofolate + L-Serine (R00945, EC 2.1.2.1). Catalysed by glycine hydroxymethyltransferase: HPIN_06220.
2. 5,10-Methylenetetrahydrofolate <=> 5,10-Methenyltetrahydrofolate. 5,10-Methylenetetrahydrofolate + NADP+ <=> 5,10-Methenyltetrahydrofolate + NADPH (R01220, EC 1.5.1.5). Catalysed by methylenetetrahydrofolate dehydrogenase (NADP+) / methenyltetrahydrofolate cyclohydrolase: HPIN_03990.
3. 5,10-Methenyltetrahydrofolate <=> 10-Formyltetrahydrofolate. 5,10-Methenyltetrahydrofolate + H2O <=> 10-Formyltetrahydrofolate + H+ (R01655, EC 3.5.4.9). Catalysed by methylenetetrahydrofolate dehydrogenase (NADP+) / methenyltetrahydrofolate cyclohydrolase: HPIN_03990.
4. 10-Formyltetrahydrofolate => Tetrahydrofolate. Reaction R00943. No gene is listed for this step.

Further reactions
* 4-Amino-2-methyl-5-(phosphooxymethyl)pyrimidine => 4-Amino-5-hydroxymethyl-2-methylpyrimidine diphosphate. ATP + 4-Amino-2-methyl-5-(phosphooxymethyl)pyrimidine <=> ADP + 4-Amino-5-hydroxymethyl-2-methylpyrimidine diphosphate (R04509, EC 2.7.4.7). Catalysed by hydroxymethylpyrimidine/phosphomethylpyrimidine kinase: HPIN_02380.
* 4-Amino-5-hydroxymethyl-2-methylpyrimidine diphosphate + 2-(2-Carboxy-4-methylthiazol-5-yl)ethyl phosphate => Thiamin monophosphate. 4-Amino-5-hydroxymethyl-2-methylpyrimidine diphosphate + 2-(2-Carboxy-4-methylthiazol-5-yl)ethyl phosphate <=> Thiamin monophosphate + Diphosphate + CO2 (R10712, EC 2.5.1.3). Catalysed by thiamine-phosphate pyrophosphorylase: thiE (HPIN_02385).
* Demethylmenaquinol => Menaquinol. Demethylmenaquinol + S-Adenosyl-L-methionine <=> Menaquinol + S-Adenosyl-L-homocysteine (R09736, EC 2.1.1.163). Catalysed by demethylmenaquinone methyltransferase / 2-methoxy-6-polyprenyl-1,4-benzoquinol methylase: ubiE (HPIN_07695).
* 4-Hydroxybenzoate + all-trans-Polyprenyl diphosphate => 4-Hydroxy-3-polyprenylbenzoate. all-trans-Polyprenyl diphosphate + 4-Hydroxybenzoate <=> 4-Hydroxy-3-polyprenylbenzoate + Diphosphate (R05000, EC 2.5.1.39). Catalysed by 4-hydroxybenzoate polyprenyltransferase: ubiA (HPIN_07145).
* 4-Hydroxy-3-polyprenylbenzoate => 2-Polyprenylphenol. 2-Polyprenylphenol + CO2 <=> 4-Hydroxy-3-polyprenylbenzoate (R04985, EC 4.1.1.98). Catalysed by 4-hydroxy-3-polyprenylbenzoate decarboxylase: HPIN_05215; flavin prenyltransferase: HPIN_07730.
* 2-Methoxy-6-all-trans-polyprenyl-1,4-benzoquinol => 5-Methoxy-2-methyl-3-(all-trans-polyprenyl)benzene-1,4-diol. S-Adenosyl-L-methionine + 2-Methoxy-6-all-trans-polyprenyl-1,4-benzoquinol <=> S-Adenosyl-L-homocysteine + 5-Methoxy-2-methyl-3-(all-trans-polyprenyl)benzene-1,4-diol (R09737, EC 2.1.1.201). Catalysed by demethylmenaquinone methyltransferase / 2-methoxy-6-polyprenyl-1,4-benzoquinol methylase: ubiE.
* Coproporphyrin III => Fe-coproporphyrin III. Fe-coproporphyrin III + 2 H+ <=> Coproporphyrin III + Fe2+ (R11329, EC 4.99.1.9). Catalysed by protoporphyrin/coproporphyrin ferrochelatase: hemH.
* 7,8-Dihydroneopterin => 6-(Hydroxymethyl)-7,8-dihydropterin. 7,8-Dihydroneopterin <=> Glycolaldehyde + 6-(Hydroxymethyl)-7,8-dihydropterin (R03504, EC 4.1.2.25). Catalysed by 7,8-dihydroneopterin aldolase/epimerase/oxygenase: HPIN_07560.
* 6-(Hydroxymethyl)-7,8-dihydropterin => Dihydropteroate. 6-(Hydroxymethyl)-7,8-dihydropterin + 4-Aminobenzoate <=> Dihydropteroate + H2O (R03066, EC 2.5.1.15). Catalysed by dihydropteroate synthase: HPIN_06500.
* 6-Hydroxymethyl-7,8-dihydropterin diphosphate => Dihydropteroate. 6-Hydroxymethyl-7,8-dihydropterin diphosphate + 4-Aminobenzoate <=> Diphosphate + Dihydropteroate (R03067, EC 2.5.1.15). Catalysed by dihydropteroate synthase: HPIN_06500.
* Dihydropteroate => Dihydrofolate. ATP + Dihydropteroate + L-Glutamate <=> ADP + Orthophosphate + Dihydrofolate (R02237, EC 6.3.2.12, 6.3.2.17). Catalysed by dihydrofolate synthase / folylpolyglutamate synthase: HPIN_08215.
* D-Glucose 1-phosphate => UDP-glucose. UTP + D-Glucose 1-phosphate <=> Diphosphate + UDP-glucose (R00289, EC 2.7.7.9). Catalysed by UTP--glucose-1-phosphate uridylyltransferase: HPIN_03410.
* O-Phospho-4-hydroxy-L-threonine => 2-Amino-3-oxo-4-phosphonooxybutyrate. O-Phospho-4-hydroxy-L-threonine + NAD+ <=> 2-Amino-3-oxo-4-phosphonooxybutyrate + NADH + H+ (R05681, EC 1.1.1.262). Catalysed by 4-hydroxythreonine-4-phosphate dehydrogenase: pdxA (HPIN_08385).
* 2-Amino-3-oxo-4-phosphonooxybutyrate => 3-Amino-2-oxopropyl phosphate. 2-Amino-3-oxo-4-phosphonooxybutyrate <=> 3-Amino-2-oxopropyl phosphate + CO2 (R07406, EC 1.1.1.262). Catalysed by 4-hydroxythreonine-4-phosphate dehydrogenase: pdxA.
* 3-Amino-2-oxopropyl phosphate => Pyridoxine phosphate. 3-Amino-2-oxopropyl phosphate + 1-Deoxy-D-xylulose 5-phosphate <=> Pyridoxine phosphate + Orthophosphate + 2 H2O (R05838, EC 2.6.99.2). Catalysed by pyridoxine 5-phosphate synthase: HPIN_08380.
* Thiamine => Thiamin diphosphate. ATP + Thiamine <=> AMP + Thiamin diphosphate (R00619, EC 2.7.6.2). Catalysed by thiamine pyrophosphokinase: HPIN_06800.
* 6-Amino-6-deoxyfutalosine => Futalosine. 6-Amino-6-deoxyfutalosine + H2O <=> Futalosine + Ammonia (R10695, EC 3.5.4.40). Catalysed by aminodeoxyfutalosine deaminase: HPIN_01205.
* 8-Amino-7-(carboxyamino)nonanoate => Dethiobiotin. 8-Amino-7-(carboxyamino)nonanoate + ATP <=> Dethiobiotin + ADP + Orthophosphate (R12934, EC 6.3.3.3). Catalysed by dethiobiotin synthetase: HPIN_00130.
* Chorismate => 4-Amino-4-deoxychorismate. Chorismate + L-Glutamine <=> 4-Amino-4-deoxychorismate + L-Glutamate (R01716, EC 2.6.1.85). Catalysed by para-aminobenzoate synthetase / 4-amino-4-deoxychorismate lyase: HPIN_01335.
* 4-Amino-4-deoxychorismate => 4-Aminobenzoate. 4-Amino-4-deoxychorismate <=> 4-Aminobenzoate + Pyruvate (R05553, EC 4.1.3.38). Catalysed by para-aminobenzoate synthetase / 4-amino-4-deoxychorismate lyase: HPIN_01335.
* GTP => 7,8-Dihydroneopterin 3'-triphosphate. GTP + H2O <=> 7,8-Dihydroneopterin 3'-triphosphate + Formate (R00424, EC 3.5.4.16). Catalysed by GTP cyclohydrolase IA: folE (HPIN_04725); GTP cyclohydrolase I: HPIN_04900.
* 7,8-Dihydroneopterin 3'-triphosphate => 6-Pyruvoyltetrahydropterin. 7,8-Dihydroneopterin 3'-triphosphate <=> 6-Pyruvoyltetrahydropterin + Triphosphate (R04286, EC 4.2.3.12). Catalysed by 6-pyruvoyltetrahydropterin/6-carboxytetrahydropterin synthase: HPIN_04745.
* 4-Methyl-5-(2-phosphooxyethyl)thiazole + 4-Amino-5-hydroxymethyl-2-methylpyrimidine diphosphate => Thiamin monophosphate. 4-Amino-5-hydroxymethyl-2-methylpyrimidine diphosphate + 4-Methyl-5-(2-phosphooxyethyl)thiazole <=> Diphosphate + Thiamin monophosphate (R03223, EC 2.5.1.3). Catalysed by thiamine-phosphate pyrophosphorylase: thiE.
* NAD+ => NADP+. ATP + NAD+ <=> ADP + NADP+ (R00104, EC 2.7.1.23). Catalysed by NAD+ kinase: HPIN_07395.
* Tetrahydrofolate <=> THF-L-glutamate. ATP + Tetrahydrofolate + L-Glutamate <=> ADP + Orthophosphate + THF-L-glutamate (R00942, EC 6.3.2.17). Catalysed by dihydrofolate synthase / folylpolyglutamate synthase: HPIN_08215.
* Thiamine => 5-(2-Hydroxyethyl)-4-methylthiazole + 4-Amino-5-hydroxymethyl-2-methylpyrimidine. Thiamine + H2O <=> 4-Amino-5-hydroxymethyl-2-methylpyrimidine + 5-(2-Hydroxyethyl)-4-methylthiazole + H+ (R02133, EC 3.5.99.2). Catalysed by thiaminase (transcriptional activator TenA): HPIN_06780.
* 4-Amino-5-hydroxymethyl-2-methylpyrimidine => 4-Amino-2-methyl-5-(phosphooxymethyl)pyrimidine. ATP + 4-Amino-5-hydroxymethyl-2-methylpyrimidine <=> ADP + 4-Amino-2-methyl-5-(phosphooxymethyl)pyrimidine (R03471, EC 2.7.1.49). Catalysed by hydroxymethylpyrimidine/phosphomethylpyrimidine kinase: HPIN_02380.
* 5-(2-Hydroxyethyl)-4-methylthiazole => 4-Methyl-5-(2-phosphooxyethyl)thiazole. ATP + 5-(2-Hydroxyethyl)-4-methylthiazole <=> ADP + 4-Methyl-5-(2-phosphooxyethyl)thiazole (R04448, EC 2.7.1.50). Catalysed by hydroxyethylthiazole kinase: HPIN_02375.
* L-Methionine => S-Adenosyl-L-methionine. Orthophosphate + Diphosphate + S-Adenosyl-L-methionine <=> ATP + L-Methionine + H2O (R00177, EC 2.5.1.6). Catalysed by S-adenosylmethionine synthetase: HPIN_05980.
* L-Cysteine => [Enzyme]-S-sulfanylcysteine. [Enzyme]-cysteine + L-Cysteine <=> [Enzyme]-S-sulfanylcysteine + L-Alanine (R07460, EC 2.8.1.7). Catalysed by cysteine desulfurase: HPIN_00960.
* THF-polyglutamate <=> THF-polyglutamate. ATP + THF-polyglutamate(n) + L-Glutamate <=> ADP + Orthophosphate + THF-polyglutamate(n+1) (R04241, EC 6.3.2.17). Catalysed by dihydrofolate synthase / folylpolyglutamate synthase: HPIN_08215.

Other genes on the map
* HPIN_01920: 2-amino-4-hydroxy-6-hydroxymethyldihydropteridine pyrophosphokinase [K00950; EC 2.7.6.3]

Modules complete in this genome
* Adenine ribonucleotide biosynthesis, IMP => ADP,ATP (M00049)
* Pyrimidine ribonucleotide biosynthesis, UMP => UDP/UTP,CDP/CTP (M00052)
* Coenzyme A biosynthesis, pantothenate => CoA (M00120)
* Heme biosynthesis, plants and bacteria, glutamate => heme (M00121)
* Biotin biosynthesis, pimeloyl-ACP/CoA => biotin (M00123)
* Molybdenum cofactor biosynthesis, GTP => molybdenum cofactor (M00880)
* Menaquinone biosynthesis, modified futalosine pathway (M00931)
